iAsp (maureencarey/paradigm): Nucleotide Salvage Pathway
Organism: an organism or community that the file does not name
42 reactions and 2 genes.
The model file names no subsystems; reactions are grouped by the subsystem or pathway that their identifiers have in BiGG, VMH, KEGG or MetaCyc, so a group may be only a fragment of its pathway.

- Adenosine + ATP -> ADP + AMP + H+ in the cytoplasm. Adenosine kinase (EC 2.7.1.74, 2.7.1.20), no gene assigned. Rhea 20826, 20825; KEGG R00185; MetaNetX MNXR95456.
- ATP + Reduced thioredoxin -> DATP + H2O + Oxidized thioredoxin in the cytoplasm. Ribonucleoside triphosphate reductase  ATP (EC 1.17.4.2), no gene assigned. KEGG R02014; MetaNetX MNXR104070.
- GTP + Reduced thioredoxin -> DGTP + H2O + Oxidized thioredoxin in the cytoplasm. Ribonucleoside triphosphate reductase  GTP (EC 1.17.4.2), no gene assigned. KEGG R02020; MetaNetX MNXR104073.
- ATP + DAMP -> ADP + DADP in the cytoplasm. Deoxyadenylate kinase (EC 2.7.4.13, 2.7.4.11, 2.7.4.3), no gene assigned. Rhea 23101, 23102; KEGG R01547; MetaNetX MNXR96117.
- ATP + DADP -> ADP + DATP in the cytoplasm. Nucleoside-diphosphate kinase (ATP:dADP) (EC 2.7.4.6), no gene assigned. Rhea 27674, 27677; KEGG R01137; MetaNetX MNXR101940.
- GTP + H2O -> GDP + H+ + Phosphate in the cytoplasm. Nucleoside-triphosphatase (GTP) (EC 3.6.5.3, 3.6.1.5, 3.6.5.4, 3.6.5.1, 3.6.5.5, 3.6.5.2, 3.6.5.6, 3.6.1.15), no gene assigned. Rhea 19672, 19671; KEGG R00335; MetaNetX MNXR102043.
- AMP + GTP -> ADP + GDP in the cytoplasm. Adentylate kinase (GTP) (EC 2.7.4.10, 2.7.4.4), no gene assigned. Rhea 29866, 29863; MetaNetX MNXR95452.
- ATP -> CAMP + Diphosphate in the cytoplasm. Adenylate cyclase (EC 4.6.1.1), no gene assigned. Rhea 15389, 15391; KEGG R00089; MetaNetX MNXR95444.
- 2 ATP + H+ -> P1,P4-Bis(5'-adenosyl) tetraphosphate + Diphosphate in the cytoplasm. Ap4A synthetase (EC 2.7.7), no gene assigned. Rhea 34936, 34937; MetaNetX MNXR95858.
- P1,P4-Bis(5'-adenosyl) tetraphosphate + H2O -> 2 ADP + 2 H+ in the cytoplasm. Ap4A hydrolase (EC 3.6.1.41), no gene assigned. Rhea 24254, 24252; KEGG R00125; MetaNetX MNXR95856.
- Cytosine + H2O + H+ -> Ammonium + Uracil in the cytoplasm. Cytosine deaminase (EC 3.5.4.1), no gene assigned. Rhea 20606, 20605; KEGG R00974; MetaNetX MNXR96927.
- ATP + DGMP -> ADP + DGDP in the cytoplasm. Deoxyguanylate kinase (dGMP:ATP) (EC 2.7.4.13, 2.7.4.8, 2.7.4.12), no gene assigned. Rhea 12697, 12700; KEGG R02090; MetaNetX MNXR97320.
- ATP + DGDP -> ADP + DGTP in the cytoplasm. Nucleoside-diphosphate kinase (ATP:dGDP) (EC 2.7.4.6), no gene assigned. Rhea 27691, 27692; KEGG R01857; MetaNetX MNXR96118.
- ATP + GDP -> ADP + GTP in the cytoplasm. Nucleoside-diphosphate kinase (ATP:GDP) (EC 2.7.4.6), no gene assigned. Rhea 27688, 27687; KEGG R00330; MetaNetX MNXR96119.
- ATP + UDP -> ADP + UTP in the cytoplasm. Nucleoside-diphosphate kinase (ATP:UDP) (EC 2.7.4.6), no gene assigned. Rhea 25098, 25099; KEGG R00156; MetaNetX MNXR101935.
- Reduced thioredoxin + UTP -> DUTP + H2O + Oxidized thioredoxin in the cytoplasm. Ribonucleoside triphosphate reductase  UTP (EC 1.17.4.2), no gene assigned. KEGG R02023; MetaNetX MNXR104079.
- DUTP + H2O -> DUMP + H+ + Diphosphate in the cytoplasm. DUTP diphosphatase (EC 3.6.1.-, 3.6.1.9, 3.6.1.23), no gene assigned. Rhea 10251, 10249; KEGG R02100; MetaNetX MNXR97822.
- ATP + DUMP -> ADP + DUDP in the cytoplasm. Uridylate kinase (dUMP) (EC 2.7.4.13, 2.7.4.9, 2.7.4.4), no gene assigned. Rhea 30657, 30656; KEGG R02098; MetaNetX MNXR105160.
- ATP + DUDP -> ADP + DUTP in the cytoplasm. Nucleoside-diphosphate kinase (ATP:dUDP) (EC 2.7.4.6), no gene assigned. Rhea 28584, 28583; KEGG R02331; MetaNetX MNXR101938.
- DUMP + 5,10-Methylenetetrahydrofolate -> 7,8-Dihydrofolate + DTMP in the cytoplasm. Thymidylate synthase (EC 2.1.1.45), no gene assigned. Rhea 12107, 12106; KEGG R02101; MetaNetX MNXR104889.
- ATP + DTMP -> ADP + DTDP in the cytoplasm. DTMP kinase (EC 2.7.4.13, 2.7.4.9, 2.7.4.12), no gene assigned. Rhea 13520, 13518; KEGG R02094; MetaNetX MNXR97804.
- ATP + DTDP -> ADP + DTTP in the cytoplasm. Nucleoside-diphosphate kinase (ATP:dTDP) (EC 2.7.4.6), no gene assigned. Rhea 27685, 27683; KEGG R02093; MetaNetX MNXR101937.
- GDP + Reduced thioredoxin -> DGDP + H2O + Oxidized thioredoxin in the cytoplasm. Ribonucleoside-diphosphate reductase (GDP) (EC 1.17.4.1), no gene assigned. KEGG R02019; MetaNetX MNXR104062.
- GDP + H2O -> GMP + H+ + Phosphate in the cytoplasm. Nucleoside diphosphatase  GDP (EC 3.6.1.6, 3.6.1.5, 3.6.1.42), no gene assigned. Rhea 22158, 22157; KEGG R00328; MetaNetX MNXR101928.
- ATP + GMP -> ADP + GDP in the cytoplasm. Guanylate kinase (GMP:ATP) (EC 2.7.4.8), no gene assigned. Rhea 20782, 20783; KEGG R00332; MetaNetX MNXR100144.
- AMP + ATP -> 2 ADP in the cytoplasm. Adenylate kinase (EC 2.7.4.3), no gene assigned. Rhea 12974, 12976; KEGG R00127; MetaNetX MNXR95450.
- AMP + ITP -> ADP + IDP in the cytoplasm. Adentylate kinase (ITP), no gene assigned. Rhea 29869, 29870; MetaNetX MNXR95453.
- ATP + CMP -> ADP + CDP in the cytoplasm. Cytidylate kinase (CMP) (EC 2.7.4.25, 2.7.4.14), no gene assigned. Rhea 11603, 11602; KEGG R00512; MetaNetX MNXR97047.
- ATP + CDP -> ADP + CTP in the cytoplasm. Nucleoside-diphosphate kinase (ATP:CDP) (EC 2.7.4.6), no gene assigned. Rhea 25239, 25237; KEGG R00570; MetaNetX MNXR101936.
- CTP + Reduced thioredoxin -> DCTP + H2O + Oxidized thioredoxin in the cytoplasm. Ribonucleoside triphosphate reductase  CTP (EC 1.17.4.2), no gene assigned. KEGG R02022; MetaNetX MNXR104076.
- CTP + H2O -> CDP + H+ + Phosphate in the cytoplasm. Nucleoside-triphosphatase (CTP) (EC 3.6.1.5, 3.6.1.15), no gene assigned. Rhea 29389, 29388; KEGG R00569; MetaNetX MNXR102045.
- CDP + Reduced thioredoxin -> DCDP + H2O + Oxidized thioredoxin in the cytoplasm. Ribonucleoside-diphosphate reductase (CDP) (EC 1.17.4.1), no gene assigned. KEGG R02024; MetaNetX MNXR104064.
- ATP + DCDP -> ADP + DCTP in the cytoplasm. Nucleoside-diphosphate kinase (ATP:dCDP) (EC 2.7.4.6), no gene assigned. Rhea 27681, 27680; KEGG R02326; MetaNetX MNXR101939.
- CDP + H2O -> CMP + H+ + Phosphate in the cytoplasm. CDP phosphohydrolase (EC 3.6.1.6, 3.6.1.5), no gene assigned. KEGG R00514; MetaNetX MNXR96559.
- ATP + DCMP -> ADP + DCDP in the cytoplasm. Cytidylate kinase (dCMP) (EC 2.7.4.13, 2.7.4.25, 2.7.4.14), no gene assigned. Rhea 25094, 25096; KEGG R01665; MetaNetX MNXR97053.
- ADP + Reduced thioredoxin -> DADP + H2O + Oxidized thioredoxin in the cytoplasm. Ribonucleoside-diphosphate reductase (ADP) (EC 1.17.4.1), no gene assigned. KEGG R02017; MetaNetX MNXR104060.
- Reduced thioredoxin + UDP -> DUDP + H2O + Oxidized thioredoxin in the cytoplasm. Ribonucleoside-diphosphate reductase (UDP) (EC 1.17.4.1), no gene assigned. KEGG R02018; MetaNetX MNXR104066.
- ADP + H2O -> AMP + H+ + Phosphate in the cytoplasm. Nucleoside diphosphatase  ADP (EC 3.6.1.5, 3.6.1.9, 3.1.3.2, 3.6.1.53, 3.6.1.15), no gene assigned. KEGG R00122; MetaNetX MNXR96129.
- H2O + UDP -> H+ + Phosphate + UMP in the cytoplasm. Nucleoside diphosphatase  UDP (EC 3.1.3.2, 3.6.1.6, 3.6.1.5, 3.6.1.9), no gene assigned. KEGG R00155; MetaNetX MNXR101931.
- ATP + UMP -> ADP + UDP in the cytoplasm. UMP kinase (EC 2.7.4.4, 2.7.4.22, 2.7.4.14), no gene assigned. Rhea 24403, 24402; KEGG R00158; MetaNetX MNXR105118.
- GDP + H+ + Phosphoenolpyruvate -> GTP + Pyruvate in the cytoplasm. Pyruvate kinase(3) (EC 2.7.1.40), no gene assigned. Rhea 30297, 30298; KEGG R00430; MetaNetX MNXR100460.
- GTP -> 3',5'-Cyclic GMP + Diphosphate in the cytoplasm. Guanylate cyclase (EC 4.6.1.1, 4.6.1.2), encoded by A8A55_0648 or A8A55_3016. Rhea 13668, 13667; KEGG R00434; MetaNetX MNXR100463.

Genes: A8A55_0648, A8A55_3016